One subsystem of output_orthofinder_from_ec042 (PaulineGHG/aucomana), a genome-scale metabolic model of an organism or community that the file does not name: 3 reactions and 3 genes.

reaction | equation | compartment | EC | gene rule | PMID
L-rhamnose isomerase | β-L-rhamnopyranose ⇌ keto-L-rhamnulose | cytosol | - | EcHS_A4132 | -
rhamnulokinase | L-rhamnulofuranose + ATP → H+ + L-rhamnulose 1-phosphate + ADP | cytosol | - | EcHS_A4133 | -
rhamnulose-1-phosphate aldolase | L-rhamnulose 1-phosphate ⇌ (S)-lactaldehyde + glycerone phosphate | cytosol | - | EcHS_A4130 | -

Subsystem: L-rhamnose degradation I